One subsystem of EMBL GEMs Clostridium chauvoei JF4335, a genome-scale metabolic model of Clostridium chauvoei JF4335: 3 reactions and 2 genes.
The model file names no subsystems; reactions are grouped by the subsystem or pathway that their identifiers have in BiGG, VMH, KEGG or MetaCyc, so a group may be only a fragment of its pathway.

1. Dihydroneopterin aldolase
   Dihydroneopterin → Glycolaldehyde + 2 Amino 4 hydroxy 6 hydroxymethyl 7 8 dihydropteridine  (cytosol)
   Genes: folK [WP_021876114_1]

2. Dihydropteroate synthase
   4-Aminobenzoate + 2 Amino 4 hydroxy 6 hydroxymethyl 7 8 dihydropteridine → Dihydropteroate + H2O  (cytosol)
   Genes: folP [WP_021876115_1]

3. PABB, EC 2.6.1.85
   Chorismate + Ammonium → 4-amino-4-deoxychorismate + H2O  (cytosol)

Subsystem: Folate biosynthesis